One subsystem of Pseudomonas_aeruginosa_W36662_SEED_model (liaochen1988/Source_code_for_Pseudomonas_Metabolomics_Paper), a genome-scale metabolic model of Pseudomonas aeruginosa: 22 reactions and 34 genes.
The model file names no subsystems; reactions are grouped by the subsystem or pathway that their identifiers have in BiGG, VMH, KEGG or MetaCyc, so a group may be only a fragment of its pathway.

1. (2S,3S)-3-hydroxy-2-methylbutanoyl-CoA:NAD+ oxidoreductase, EC 1.1.1.178, 1.1.1.35
   NAD + 2-methyl-3-hydroxy-butyryl-CoA <=> NADH + H+ + 2-Methylacetoacetyl-CoA  (cytosol_0)
   Genes: (unknown gene and (fig|287.6637.peg.2278 or fig|287.6637.peg.3889 or fig|287.6637.peg.3175 or fig|287.6637.peg.2166 or fig|287.6637.peg.6028)) or (fig|287.6637.peg.2278 or fig|287.6637.peg.6028 or fig|287.6637.peg.2166 or fig|287.6637.peg.3175 or fig|287.6637.peg.3889)

2. acetyl CoA propanoyl CoA 2 C acetyltransferase, EC 2.3.1.16, 2.3.1.9
   Acetyl-CoA + Propionyl-CoA <=> CoA + 2-Methylacetoacetyl-CoA  (cytosol_0)
   Genes: fig|287.6637.peg.3888 or fig|287.6637.peg.1725 or fig|287.6637.peg.5595 or fig|287.6637.peg.2277 or fig|287.6637.peg.3174 or fig|287.6637.peg.1195

3. 2 methylpropanoyl CoA enzyme N6 dihydrolipoyllysine S 2 methylpropanoyltransferase, EC 2.3.1.168
   Dihydrolipoamide + Isobutyryl-CoA <=> CoA + S-(2-Methylpropionyl)-dihydrolipoamide  (cytosol_0)
   Genes: fig|287.6637.peg.1764 or fig|287.6637.peg.2855

4. rxn07431, EC 1.2.4.4
   Lipoamide + 2-Methyl-1-hydroxypropyl-TPP <=> TPP + S-(2-Methylpropionyl)-dihydrolipoamide  (cytosol_0)
   Genes: (fig|287.6637.peg.1763 or fig|287.6637.peg.2854) and (fig|287.6637.peg.2853 or fig|287.6637.peg.1762)

5. rxn07434, EC 1.2.4.4
   TPP + H+ + 3MOP => CO2 + 2-Methyl-1-hydroxybutyl-TPP  (cytosol_0)
   Genes: (fig|287.6637.peg.1763 or fig|287.6637.peg.2854) and (fig|287.6637.peg.1762 or fig|287.6637.peg.2853)

6. rxn07435, EC 1.2.4.4
   Lipoamide + 2-Methyl-1-hydroxybutyl-TPP <=> TPP + S-(2-Methylbutanoyl)-dihydrolipoamide-E  (cytosol_0)
   Genes: (fig|287.6637.peg.2853 or fig|287.6637.peg.1762) and (fig|287.6637.peg.1763 or fig|287.6637.peg.2854)

7. rxn07433, EC 1.2.4.4
   Lipoamide + 3-Methyl-1-hydroxybutyl-TPP <=> TPP + S-(3-Methylbutanoyl)-dihydrolipoamide-E  (cytosol_0)
   Genes: (fig|287.6637.peg.2854 or fig|287.6637.peg.1763) and (fig|287.6637.peg.2853 or fig|287.6637.peg.1762)

8. rxn07430, EC 1.2.4.4
   TPP + H+ + 3-Methyl-2-oxobutanoate => CO2 + 2-Methyl-1-hydroxypropyl-TPP  (cytosol_0)
   Genes: (fig|287.6637.peg.1763 or fig|287.6637.peg.2854) and (fig|287.6637.peg.2853 or fig|287.6637.peg.1762)

9. rxn07432, EC 1.2.4.4
   TPP + H+ + 4MOP => CO2 + 3-Methyl-1-hydroxybutyl-TPP  (cytosol_0)
   Genes: (fig|287.6637.peg.1763 or fig|287.6637.peg.2854) and (fig|287.6637.peg.1762 or fig|287.6637.peg.2853)

10. 3 methylbutanoyl CoA enzyme N6 dihydrolipoyllysine S 3 methylbutanoyltransferase, EC 2.3.1.168
   Dihydrolipoamide + Isovaleryl-CoA <=> CoA + S-(3-Methylbutanoyl)-dihydrolipoamide-E  (cytosol_0)
   Genes: fig|287.6637.peg.2855 or fig|287.6637.peg.1764

11. S 2 methylbutanoyl CoA enzyme N6 dihydrolipoyllysine S 2 methylbutanoyltransferase, EC 2.3.1.168
   Dihydrolipoamide + 2-Methylbutyryl-CoA <=> CoA + S-(2-Methylbutanoyl)-dihydrolipoamide-E  (cytosol_0)
   Genes: fig|287.6637.peg.1764 or fig|287.6637.peg.2855

12. S 3 Hydroxy 3 methylglutaryl CoA hydro lyase trans 3 methylglutaconyl CoA forming, EC 4.2.1.18
   HMG-CoA <=> H2O + 3-Methylglutaconyl-CoA  (cytosol_0)
   Genes: fig|287.6637.peg.2580 or fig|287.6637.peg.2580

13. 3-Methylcrotonoyl-CoA:carbon-dioxide ligase (ADP-forming), EC 6.4.1.4
   ATP + H2CO3 + Dimethylacryloyl-CoA <=> ADP + Phosphate + H+ + 3-Methylglutaconyl-CoA  (cytosol_0)
   Genes: fig|287.6637.peg.2579 or (unknown gene and fig|287.6637.peg.2581)

14. L-Isoleucine:2-oxoglutarate aminotransferase, EC 2.6.1.42
   2-Oxoglutarate + L-Isoleucine <=> L-Glutamate + 3MOP  (cytosol_0)
   Genes: fig|287.6637.peg.5835

15. L-Valine:2-oxoglutarate aminotransferase, EC 2.6.1.42, 2.6.1.6
   2-Oxoglutarate + L-Valine <=> L-Glutamate + 3-Methyl-2-oxobutanoate  (cytosol_0)
   Genes: fig|287.6637.peg.5835

16. L-Leucine:2-oxoglutarate aminotransferase, EC 2.6.1.42, 2.6.1.6, 2.6.1.67
   2-Oxoglutarate + L-Leucine <=> L-Glutamate + 4MOP  (cytosol_0)
   Genes: fig|287.6637.peg.5835

17. (S)-3-Hydroxyisobutyryl-CoA hydro-lyase, EC 4.2.1.17
   H2O + Methacrylyl-CoA <=> (S)-3-Hydroxyisobutyryl-CoA  (cytosol_0)
   Genes: fig|287.6637.peg.2278 or fig|287.6637.peg.3705 or fig|287.6637.peg.4294 or fig|287.6637.peg.3889 or fig|287.6637.peg.3616 or fig|287.6637.peg.4551 or fig|287.6637.peg.1753 or fig|287.6637.peg.6028 or fig|287.6637.peg.5069

18. (S)-3-Hydroxyisobutyryl-CoA hydrolase, EC 3.1.2.4
   H2O + (S)-3-Hydroxyisobutyryl-CoA => CoA + H+ + 3-Hydroxyisobutyrate  (cytosol_0)
   Genes: fig|287.6637.peg.4855 or fig|287.6637.peg.4855

19. (2S,3S)-3-Hydroxy-2-methylbutanoyl-CoA hydro-liase, EC 4.2.1.17
   2-methyl-3-hydroxy-butyryl-CoA <=> H2O + Tiglyl-CoA  (cytosol_0)
   Genes: fig|287.6637.peg.3705 or fig|287.6637.peg.2278 or fig|287.6637.peg.4294 or fig|287.6637.peg.3889 or fig|287.6637.peg.4551 or fig|287.6637.peg.3616 or fig|287.6637.peg.5069 or fig|287.6637.peg.6028 or fig|287.6637.peg.1753

20. 3-Methylbutanoyl-CoA:(acceptor) 2,3-oxidoreductase, EC 1.3.8.4, 1.3.99.10, 1.3.99.3
   FADH2 + Dimethylacryloyl-CoA => FAD + H+ + Isovaleryl-CoA  (cytosol_0)
   Genes: fig|287.6637.peg.2582

21. L-Alanine:3-oxopropanoate aminotransferase, EC 2.6.1.18
   L-Alanine + 3-Oxo-2-methylpropanoate <=> Pyruvate + L-3-Amino-isobutyrate  (cytosol_0)
   Genes: fig|287.6637.peg.200 or fig|287.6637.peg.296 or fig|287.6637.peg.6158 or fig|287.6637.peg.409

22. (2S)-alpha-Leucine 2,3-aminomutase, EC 5.4.3.7
   L-Leucine <=> L-beta-Leucine  (cytosol_0)
   Genes: fig|287.6637.peg.880

Genes: fig|287.6637.peg.1763, fig|287.6637.peg.2854, fig|287.6637.peg.2853, fig|287.6637.peg.1762, fig|287.6637.peg.4855, fig|287.6637.peg.2278, fig|287.6637.peg.3889, fig|287.6637.peg.3175, fig|287.6637.peg.2166, fig|287.6637.peg.6028, fig|287.6637.peg.1764, fig|287.6637.peg.2855, fig|287.6637.peg.2580, fig|287.6637.peg.5835, fig|287.6637.peg.3705, fig|287.6637.peg.4294, fig|287.6637.peg.3616, fig|287.6637.peg.4551, fig|287.6637.peg.1753, fig|287.6637.peg.5069, fig|287.6637.peg.2582, fig|287.6637.peg.200, fig|287.6637.peg.296, fig|287.6637.peg.6158, fig|287.6637.peg.409, fig|287.6637.peg.2579, fig|287.6637.peg.2581, fig|287.6637.peg.880, fig|287.6637.peg.3888, fig|287.6637.peg.1725, fig|287.6637.peg.5595, fig|287.6637.peg.2277, fig|287.6637.peg.3174, fig|287.6637.peg.1195

Subsystem: Valine, leucine and isoleucine degradation